# Arginine biosynthesis - Campylobacter jejuni subsp. jejuni S3
KEGG pathway cjs00220
Organism: Campylobacter jejuni subsp. jejuni S3 (Prokaryotes > Bacteria > Campylobacterota > Campylobacter)
Derived from the reference map by orthology, which does not show that the pathway is active here.
Class: Metabolism > Amino acid metabolism

[Arginine biosynthesis, ornithine => arginine (module M00844, complete in this genome)]
Step 1: Carbamoyl phosphate + L-Ornithine => L-Citrulline. Carbamoyl phosphate + L-Ornithine <=> Orthophosphate + L-Citrulline (R01398, EC 2.1.3.3). Catalysed by ornithine carbamoyltransferase: argF (CJS3_1043).
Step 2: L-Citrulline + L-Aspartate => N-(L-Arginino)succinate. ATP + L-Citrulline + L-Aspartate <=> AMP + Diphosphate + N-(L-Arginino)succinate (R01954, EC 6.3.4.5). Catalysed by argininosuccinate synthase: argG (CJS3_0656).
Step 3: N-(L-Arginino)succinate => L-Arginine + Fumarate. N-(L-Arginino)succinate <=> Fumarate + L-Arginine (R01086, EC 4.3.2.1). Catalysed by argininosuccinate lyase: argH (CJS3_0973).

[Arginine biosynthesis, glutamate => acetylcitrulline => arginine (module M00845, partly present)]
Step 1: L-Glutamate => N-Acetyl-L-glutamate. Acetyl-CoA + L-Glutamate <=> CoA + N-Acetyl-L-glutamate (R00259, EC 2.3.1.1). Catalysed by N-acetylglutamate synthase: argA (CJS3_0214).
Step 2: N-Acetyl-L-glutamate => N-Acetyl-L-glutamate 5-phosphate. ATP + N-Acetyl-L-glutamate <=> ADP + N-Acetyl-L-glutamate 5-phosphate (R02649, EC 2.7.2.8). Catalysed by acetylglutamate kinase: argB (CJS3_0215).
Step 3: N-Acetyl-L-glutamate 5-phosphate => N-Acetyl-L-glutamate 5-semialdehyde. N-Acetyl-L-glutamate 5-semialdehyde + Orthophosphate + NADP+ <=> N-Acetyl-L-glutamate 5-phosphate + NADPH + H+ (R03443, EC 1.2.1.38). Catalysed by N-acetyl-gamma-glutamyl-phosphate reductase: argC (CJS3_0213).
Step 4: N-Acetyl-L-glutamate 5-semialdehyde => N-Acetylornithine. N-Acetylornithine + 2-Oxoglutarate <=> N-Acetyl-L-glutamate 5-semialdehyde + L-Glutamate (R02283, EC 2.6.1.11). Catalysed by acetylornithine/N-succinyldiaminopimelate aminotransferase: argD (CJS3_0216).
Step 5: N-Acetylornithine + Carbamoyl phosphate => N-Acetyl-L-citrulline. Reaction R07245. No gene is listed for this step.
Step 6: N-Acetyl-L-citrulline => L-Citrulline. Reaction R09107. No gene is listed for this step.
Step 7: L-Citrulline + L-Aspartate => N-(L-Arginino)succinate. Reaction R01954 (argG), as in step 2 of module M00844.
Step 8: N-(L-Arginino)succinate => L-Arginine + Fumarate. Reaction R01086 (argH), as in step 3 of module M00844.

[Ornithine-ammonia cycle (module M00978, partly present)]
Step 1: Ammonia => L-Glutamine. ATP + L-Glutamate + Ammonia <=> ADP + Orthophosphate + L-Glutamine (R00253, EC 6.3.1.2). Catalysed by glutamine synthetase: glnA (CJS3_0750).
Step 2: L-Glutamine => Carbamoyl phosphate. 2 ATP + L-Glutamine + HCO3- + H2O <=> 2 ADP + Orthophosphate + L-Glutamate + Carbamoyl phosphate (R00575, EC 6.3.5.5). Catalysed by carbamoyl-phosphate synthase large subunit: carB (CJS3_0268); carbamoyl-phosphate synthase small subunit: carA (CJS3_1574).
Step 3: Carbamoyl phosphate => L-Citrulline. Reaction R01398 (argF), as in step 1 of module M00844.
Step 4: L-Citrulline => N-(L-Arginino)succinate. Reaction R01954 (argG), as in step 2 of module M00844.
Step 5: N-(L-Arginino)succinate => L-Arginine. Reaction R01086 (argH), as in step 3 of module M00844.
Step 6: L-Arginine => CO2 + Ammonia. Reaction R13308. No gene is listed for this step.

[Further reactions]
- L-Glutamine => Ammonia. L-Glutamine + H2O <=> L-Glutamate + Ammonia (R00256, EC 3.5.1.2, 6.3.5.5). Catalysed by carbamoyl-phosphate synthase large subunit: carB; carbamoyl-phosphate synthase small subunit: carA; phosphoribosylformylglycinamidine synthase subunit PurQ / glutaminase: purQ (CJS3_0507).
- 2-Oxoglutarate => L-Glutamate. L-Aspartate + 2-Oxoglutarate <=> Oxaloacetate + L-Glutamate (R00355, EC 2.6.1.1). Catalysed by aspartate aminotransferase: aspC (CJS3_0810).

[Modules complete in this genome]
- Arginine biosynthesis, ornithine => arginine (M00844)
